Bacteroides sp. 3_1_23 (cgj-tang/MAMBO_MCMC_run): Oxidative Phosphorylation
Organism: Bacteroides sp.
11 reactions and 9 genes.
The model file names no subsystems; reactions are grouped by the subsystem or pathway that their identifiers have in BiGG, VMH, KEGG or MetaCyc, so a group may be only a fragment of its pathway.

1. calcium transport via ABC system (CA2abc), EC 3.6.3, 3.6.3.8
   ATP [cytosol] + calcium(2+) [extracellular] + Water [cytosol] => ADP [cytosol] + calcium(2+) [cytosol] + proton [cytosol] + hydrogenphosphate [cytosol]

2. cytochrome oxidase bd (ubiquinol-8: 2 protons) (CYTBD), EC 1.10.3.14
   2 proton [cytosol] + 0.5 O2 [cytosol] + Ubiquinol-8 [cytosol] => Water [cytosol] + 2 proton [extracellular] + Ubiquinone-8 [cytosol]
   Genes: 0000000.0.peg.1850 or (0000000.0.peg.2284 and 0000000.0.peg.2285)

3. hydrogenase (ubiquinone-8: 2 protons) (HYD1), EC 1.12.99.6
   Hydrogen [cytosol] + 2 proton [cytosol] + Ubiquinone-8 [cytosol] => 2 proton [extracellular] + Ubiquinol-8 [cytosol]
   Genes: 0000000.0.peg.2284

4. D-lactate dehydrogenase (LDH_D2), EC 1.1.2.4
   (R)-lactate + Ubiquinone-8 => pyruvate + Ubiquinol-8  (cytosol)
   Genes: 0000000.0.peg.1552

5. pyruvate oxidase (POX), EC 1.2.2.2
   Water + pyruvate + Ubiquinone-8 => acetate + carbon dioxide + Ubiquinol-8  (cytosol)
   Genes: 0000000.0.peg.4931

6. NADH dehydrogenase (menaquinone-8 & 0 protons) (NADH10), EC 1.6.5.3
   proton + Menaquinone 8 + Nicotinamide adenine dinucleotide - reduced => Menaquinol 8 + Nicotinamide adenine dinucleotide  (cytosol)
   Genes: 0000000.0.peg.1519 or 0000000.0.peg.3080

7. NADH dehydrogenase (ubiquinone-8 ) (NADH5), EC 1.6.5.3
   proton + Nicotinamide adenine dinucleotide - reduced + Ubiquinone-8 => Nicotinamide adenine dinucleotide + Ubiquinol-8  (cytosol)
   Genes: 0000000.0.peg.1519 or 0000000.0.peg.3080

8. NADH dehydrogenase (demethylmenaquinone-8 & 0 protons) (NADH9), EC 1.6.5.3
   2-Demethylmenaquinone 8 + proton + Nicotinamide adenine dinucleotide - reduced => 2-Demethylmenaquinol 8 + Nicotinamide adenine dinucleotide  (cytosol)
   Genes: 0000000.0.peg.1519 or 0000000.0.peg.3080

9. succinate dehyrdogenase (SUCD4), EC 1.3.99.1
   Flavin adenine dinucleotide reduced + Ubiquinone-8 <=> Flavin adenine dinucleotide oxidized + Ubiquinol-8  (cytosol)
   Genes: 0000000.0.peg.1851 and 0000000.0.peg.1852

10. fumarate reductase (FRD7), EC 1.3.99.1
   Fumarate + Ubiquinol-8 => Ubiquinone-8 + Succinate  (cytosol)

11. succinate dehydrogenase (irreversible) (SUCDi), EC 1.3.5.2
   Ubiquinone-8 + Succinate => Fumarate + Ubiquinol-8  (cytosol)
   Genes: 0000000.0.peg.1851 and 0000000.0.peg.1852

Genes: 0000000.0.peg.1850, 0000000.0.peg.2284, 0000000.0.peg.2285, 0000000.0.peg.1552, 0000000.0.peg.1519, 0000000.0.peg.3080, 0000000.0.peg.4931, 0000000.0.peg.1851, 0000000.0.peg.1852